De Novo Triacylglycerol Biosynthesis TG(16:1(9Z)/22:5(4Z,7Z,10Z,13Z,16Z)/24:0) (SMP0089801, PW090821)

Organism: Rattus norvegicus
Category: Metabolite Pathway / Metabolic

Description
A triglyceride (TG, triacylglycerol, TAG, or triacylglyceride) is an ester derived from glycerol and three fatty acids. Triglycerides are the main constituents of body fat in humans and other animals, as well as vegetable fat. They are also present in the blood to enable the bidirectional transference of adipose fat and blood glucose from the liver, and are a major component of human skin oils (Wikipedia). De novo biosynthesis of triglycerides is also known as the phosphatidic acid pathway, and it is mainly associated with the liver and adipose tissue. All membrane-localized enzymes are coloured dark green in the image. First, dihydroxyacetone phosphate (or glycerone phosphate) from glycolysis is used by the cytosolic enzyme glycerol-3-phosphate dehydrogenase [NAD(+)] to synthesize sn-glycerol 3-phosphate. Second, the mitochondrial outer membrane enzyme glycerol-3-phosphate acyltransferase esterifies an acyl-group to the sn-1 position of sn-glycerol 3-phosphate to form 1-acyl-sn-glycerol 3-phosphate (lysophosphatidic acid or LPA). The next three steps are localized to the endoplasmic reticulum membrane. The enzyme 1-acyl-sn-glycerol-3-phosphate acyltransferase converts LPA into phosphatidic acid (1,2-diacyl-sn-glycerol 3-phosphate) by esterifying an acyl-group to the sn-2 position of the glycerol backbone. Next, magnesium-dependent phosphatidate phosphatase catalyzes the conversion of phosphatidic acid into diacylglycerol. Last, the enzyme diacylglycerol O-acyltransferase synthesizes triacylglycerol from diacylglycerol and a fatty acyl-CoA.

Steps
1. NADH + Dihydroxyacetone phosphate + Hydrogen Ion => NAD + Glycerol 3-phosphate; catalysed by Glycerol-3-phosphate dehydrogenase [NAD(+)], cytoplasmic (Gpd1l)
2. Palmitoleyl-CoA + Glycerol 3-phosphate => Coenzyme A + LPA(16:1(9Z)/0:0); catalysed by Glycerol-3-phosphate acyltransferase 2, mitochondrial (Gpat2)
3. Transport: LPA(16:1(9Z)/0:0) [Mitochondrial Outer Membrane] => LPA(16:1(9Z)/0:0) [Endoplasmic Reticulum Membrane]
4. Osbondoyl-CoA + LPA(16:1(9Z)/0:0) => Coenzyme A + PA(16:1(9Z)/22:5(4Z,7Z,10Z,13Z,16Z)); catalysed by 1-acylglycerol-3-phosphate O-acyltransferase 1
5. PA(16:1(9Z)/22:5(4Z,7Z,10Z,13Z,16Z)) + Water => DG(16:1(9Z)/22:5(4Z,7Z,10Z,13Z,16Z)/0:0) + Phosphate; catalysed by Lipin 2
6. Tetracosanoyl-CoA + DG(16:1(9Z)/22:5(4Z,7Z,10Z,13Z,16Z)/0:0) => Coenzyme A + TG(16:1(9Z)/22:5(4Z,7Z,10Z,13Z,16Z)/24:0); catalysed by Diacylglycerol O-acyltransferase (Dgat1)

Linked pathways
Glycolysis via Dihydroxyacetone phosphate

Proteins
Glycerol-3-phosphate dehydrogenase [NAD(+)] (Gpd1l, D3ZAP9); Glycerol-3-phosphate acyltransferase 2, mitochondrial (Gpat2, D3ZI76); 1-acylglycerol-3-phosphate O-acyltransferase 1; Lipin 2; Diacylglycerol O-acyltransferase 1 (Dgat1, Q9ERM3)

Metabolites
Coenzyme A; DG(16:1(9Z)/22:5(4Z,7Z,10Z,13Z,16Z)/0:0); Dihydroxyacetone phosphate; Glycerol 3-phosphate; Hydrogen Ion; LPA(16:1(9Z)/0:0); NAD; NADH; Osbondoyl-CoA; PA(16:1(9Z)/22:5(4Z,7Z,10Z,13Z,16Z)); Palmitoleyl-CoA; Phosphate; TG(16:1(9Z)/22:5(4Z,7Z,10Z,13Z,16Z)/24:0); Tetracosanoyl-CoA; Water

References
PMID 15057822, PMID 22673903